EMBL GEMs Weissella cibaria CH2: Transport, extracellular
Organism: Weissella cibaria CH2
38 reactions and 25 genes.
The model file names no subsystems; reactions are grouped by the subsystem or pathway that their identifiers have in BiGG, VMH, KEGG or MetaCyc, so a group may be only a fragment of its pathway.

- Acetaldehyde [extracellular space] <=> Acetaldehyde [cytosol]. Acetaldehyde reversible transport, spontaneous (no gene).
- 2-Oxoglutarate [cytosol] + L-Malate [extracellular space] <=> L-Malate [cytosol] + 2-Oxoglutarate [extracellular space]. Alpha ketoglutaratemalate transporter, encoded by WP_060654128.1.
- L-Arginine [extracellular space] + H+ [extracellular space] => L-Arginine [cytosol] + H+ [cytosol]. L arganine reversible transport via proton symport, encoded by WP_060653945.1.
- Butyrate (n-C4:0) [extracellular space] + H+ [extracellular space] <=> Butyrate (n-C4:0) [cytosol] + H+ [cytosol]. Butyrate transport via proton symport, reversible, no gene assigned.
- CO2 [extracellular space] <=> CO2 [cytosol]. CO2 transporter via diffusion, spontaneous (no gene).
- Cytidine [extracellular space] + Sodium [extracellular space] => Cytidine [cytosol] + Sodium [cytosol]. Cytidine transport in via sodium symport, encoded by WP_043711332.1.
- ATP [cytosol] + H2O [cytosol] + Meso-2,6-Diaminoheptanedioate [extracellular space] => Meso-2,6-Diaminoheptanedioate [cytosol] + ADP [cytosol] + H+ [cytosol] + Phosphate [cytosol]. M-diaminopimelic acid ABC transport, no gene assigned.
- H+ [extracellular space] + D-Lactate [extracellular space] <=> H+ [cytosol] + D-Lactate [cytosol]. D lactate transport via proton symport, encoded by WP_060653714.1.
- D-Glucose [extracellular space] + H+ [extracellular space] => D-Glucose [cytosol] + H+ [cytosol]. D-glucose transport in via proton symport, encoded by WP_043708411.1.
- D-Glyceraldehyde [extracellular space] <=> D-Glyceraldehyde [cytosol]. Glyceraldehyde facilitated diffusion, encoded by WP_029237521.1.
- Glycerol [cytosol] <=> Glycerol [extracellular space]. Glycerol transport via channel, encoded by WP_029237521.1 or WP_043709532.1.
- Glycine [extracellular space] + H+ [extracellular space] <=> Glycine [cytosol] + H+ [cytosol]. Glycine reversible transport via proton symport, encoded by AUC62_RS00835 [WP_010375044_1] or WP_060653844.1.
- Guanine [extracellular space] + H+ [extracellular space] => Guanine [cytosol] + H+ [cytosol]. Guanine reversible transport via proton symport, encoded by AUC62_RS09255 [WP_010371353_1] or WP_043708195.1.
- H2O [extracellular space] <=> H2O [cytosol]. H2O transport via diffusion, encoded by WP_029237521.1 (can also be spontaneous).
- Hydrogen sulfide [extracellular space] <=> Hydrogen sulfide [cytosol]. H2St, spontaneous (no gene).
- H+ [extracellular space] + Hypoxanthine [extracellular space] => H+ [cytosol] + Hypoxanthine [cytosol]. Hypoxanthine reversible transport via proton symport, encoded by AUC62_RS09255 [WP_010371353_1] or WP_043708195.1.
- H+ [extracellular space] + Potassium [extracellular space] => H+ [cytosol] + Potassium [cytosol]. Potassium reversible transport  via proton symport, encoded by AUC62_RS00120 [WP_010371073_1].
- H+ [extracellular space] + Lactose [extracellular space] <=> H+ [cytosol] + Lactose [cytosol]. Lactose transport via proton symport, encoded by WP_060653996.1.
- H+ [extracellular space] + L-Lactate [extracellular space] <=> H+ [cytosol] + L-Lactate [cytosol]. L lactate reversible transport via proton symport, encoded by WP_060653714.1.
- H+ [extracellular space] + L-Lysine [extracellular space] => H+ [cytosol] + L-Lysine [cytosol]. L lysine reversible transport via proton symport, encoded by AUC62_RS03615 [WP_010372655_1].
- H+ [extracellular space] + D-Mannose [extracellular space] => H+ [cytosol] + D-Mannose [cytosol]. D mannose transport in via proton symport, encoded by WP_043708411.1.
- H+ [extracellular space] + Melibiose [extracellular space] => H+ [cytosol] + Melibiose [cytosol]. Melibiose transport in via symport, encoded by WP_060653733.1.
- Sodium [cytosol] + H+ [extracellular space] => H+ [cytosol] + Sodium [extracellular space]. Sodium proton antiporter  HNA is 11, encoded by WP_043708840.1 or WP_060655450.1.
- 2 Sodium [cytosol] + 3 H+ [extracellular space] => 3 H+ [cytosol] + 2 Sodium [extracellular space]. Sodium proton antiporter (H:NA is 1.5), encoded by WP_060653821.1.
- Ammonium [extracellular space] <=> Ammonium [cytosol]. Ammonia reversible transport, encoded by WP_060655110.1 (can also be spontaneous).
- NMN [extracellular space] => NMN [cytosol]. NMN permease, encoded by WP_052497200.1.
- O2 [extracellular space] <=> O2 [cytosol]. O2 transport  diffusion, spontaneous (no gene).
- H+ [extracellular space] + Phosphate [extracellular space] <=> H+ [cytosol] + Phosphate [cytosol]. Phosphate reversible transport via symport, encoded by WP_043707535.1.
- Sodium [extracellular space] + (R)-Pantothenate [extracellular space] <=> Sodium [cytosol] + (R)-Pantothenate [cytosol]. Pantothenate sodium symporter, no gene assigned.
- H+ [extracellular space] + L-Proline [extracellular space] <=> H+ [cytosol] + L-Proline [cytosol]. L proline reversible transport via proton symport, encoded by WP_043710498.1.
- Ornithine [cytosol] + Putrescine [extracellular space] <=> Putrescine [cytosol] + Ornithine [extracellular space]. Putrescine/ornithine antiporter, encoded by AUC62_RS05920 [WP_010373575_1].
- Spermidine [cytosol] + H+ [extracellular space] => H+ [cytosol] + Spermidine [extracellular space]. Spermidine transport out via proton antiport, encoded by WP_060654768.1.
- Succinate [cytosol] + H+ [extracellular space] => H+ [cytosol] + Succinate [extracellular space]. Succinate transport out via proton antiport, no gene assigned.
- Sodium [extracellular space] + Thymidine [extracellular space] => Sodium [cytosol] + Thymidine [cytosol]. Thymidine transport in via sodium symport, encoded by WP_043711332.1.
- H+ [extracellular space] + Thiamin [extracellular space] => H+ [cytosol] + Thiamin [cytosol]. Thiamine transport in via proton symport, no gene assigned.
- Urea [extracellular space] <=> Urea [cytosol]. Urea transport via facilitate diffusion, encoded by WP_029237521.1.
- Sodium [extracellular space] + Uridine [extracellular space] => Sodium [cytosol] + Uridine [cytosol]. Uridine transport in via sodium symport, encoded by WP_043711332.1.
- Xanthine [extracellular space] <=> Xanthine [cytosol]. Xanthine reversible transport, encoded by WP_060653718.1.